# Cardiolipin Biosynthesis CL(15:0/21:0/21:0/25:0) (SMP0222212)

Organism: Homo sapiens
Category: Metabolic

## Summary
Cardiolipin (CL) is an important component of the inner mitochondrial membrane where it constitutes about 20% of the total lipid composition. It is essential for the optimal function of numerous enzymes that are involved in mitochondrial energy metabolism (Wikipedia). Cardiolipin biosynthesis occurs mainly in the mitochondria, but there also exists an alternative synthesis route for CDP-diacylglycerol that takes place in the endoplasmic reticulum. This second route may supplement this pathway. All membrane-localized enzymes are coloured dark green in the image. First, dihydroxyacetone phosphate (or glycerone phosphate) from glycolysis is used by the cytosolic enzyme glycerol-3-phosphate dehydrogenase [NAD(+)] to synthesize sn-glycerol 3-phosphate. Second, the mitochondrial outer membrane enzyme glycerol-3-phosphate acyltransferase esterifies an acyl-group to the sn-1 position of sn-glycerol 3-phosphate to form 1-acyl-sn-glycerol 3-phosphate (lysophosphatidic acid or LPA). Third, the enzyme 1-acyl-sn-glycerol-3-phosphate acyltransferase converts LPA into phosphatidic acid (PA or 1,2-diacyl-sn-glycerol 3-phosphate) by esterifying an acyl-group to the sn-2 position of the glycerol backbone. PA is then transferred to the inner mitochondrial membrane to continue cardiolipin synthesis. Fourth, magnesium-dependent phosphatidate cytidylyltransferase catalyzes the conversion of PA into CDP-diacylglycerol. Fifth, CDP-diacylglycerol--glycerol-3-phosphate 3-phosphatidyltransferase synthesizes phosphatidylglycerophosphate (PGP). Sixth, phosphatidylglycerophosphatase and protein-tyrosine phosphatase dephosphorylates PGP to form phosphatidylglycerol (PG). Last, cardiolipin synthase catalyzes the synthesis of cardiolipin by transferring a phosphatidyl group from a second CDP-diacylglycerol to PG. It requires a divalent metal cation cofactor.

## Proteins
Glycerol-3-phosphate dehydrogenase [NAD(+)], cytoplasmic (GPD1, P21695); 1-Acyl-sn-glycerol-3-phosphate acyltransferase epsilon (AGPAT5, Q9NUQ2); Phosphatidate cytidylyltransferase 2 (CDS2, O95674); CDP-diacylglycerol--glycerol-3-phosphate 3-phosphatidyltransferase, mitochondrial (PGS1, Q32NB8); Phosphatidylglycerophosphatase and protein-tyrosine phosphatase 1 (PTPMT1, Q8WUK0); Cardiolipin synthase (CRLS1, Q9UJA2); Glycerol-3-phosphate acyltransferase

## Genes in the diagram
GPAM

## Metabolites
CDP-DG(15:0/15:0); Coenzyme A; Cytidine monophosphate; Cytidine triphosphate; Dihydroxyacetone phosphate; Glycerol 3-phosphate; Hydrogen Ion; LysoPA(15:0/0:0); NAD; NADH; Oleoyl-CoA; PA(15:0/15:0); PG(16:0/16:0); PGP(15:0/15:0); Phosphate; Pyrophosphate; Tetradecanoyl-CoA ; Water

## Reactions among these elements
1. Dihydroxyacetone phosphate + NADH => Glycerol 3-phosphate + NAD; catalysed by Glycerol-3-phosphate dehydrogenase [NAD(+)], cytoplasmic (GPD1)
2. CDP-DG(15:0/15:0) + Glycerol 3-phosphate => PGP(15:0/15:0) + Cytidine monophosphate; catalysed by CDP-diacylglycerol--glycerol-3-phosphate 3-phosphatidyltransferase, mitochondrial

## References
PMID 16678169, PMID 21173190, PMID 22409430, PMID 16460752, PMID 24549054, PMID 7772607, PMID 14702039, PMID 17974005